Folate Metabolism in an organism or community that the file does not name
Subsystem of NT5004 (franciscozorrilla/melanie_screen_GEMs), a genome-scale metabolic model of an organism or community that the file does not name. It holds 18 reactions and 18 genes.
The model file names no subsystems; reactions are grouped by the subsystem or pathway that their identifiers have in BiGG, VMH, KEGG or MetaCyc, so a group may be only a fragment of its pathway.

reaction | equation | compartment | EC | gene rule | PMID
Alkaline phosphatase  Dihydroneopterin | 2-Amino-4-hydroxy-6-(erythro-1,2,3-trihydroxypropyl)dihydropteridine triphosphate + 3 H2O -> Dihydroneopterin + 2 H+ + 3 Phosphate | cytosol | 3.1.3.1 | NZ_CP040530_1_1595 | -
Formimidoyltransferase cyclodeaminase reversible | 2 H+ + 5forthf c -> 5,10-Methenyltetrahydrofolate + Ammonium | cytosol | 4.3.1.4 | - | -
Methenyltetrahydrofolate cyclohydrolase | H2O + 5,10-Methenyltetrahydrofolate <-> 10-Formyltetrahydrofolate + H+ | cytosol | 3.5.4.9 | NZ_CP040530_1_3455 or NZ_CP040530_1_4344 or NZ_CP040530_1_547 | -
Formyltetrahydrofolate deformylase | 10-Formyltetrahydrofolate + H2O -> Formate + H+ + 5,6,7,8-Tetrahydrofolate | cytosol | 3.5.1.10 | NZ_CP040530_1_4114 | -
Formate-tetrahydrofolate ligase | ATP + Formate + 5,6,7,8-Tetrahydrofolate -> 10-Formyltetrahydrofolate + ADP + Phosphate | cytosol | 6.3.4.3 | NZ_CP040530_1_3455 or NZ_CP040530_1_4344 | -
Formimidoyltransferase cyclodeaminase | L-Glutamate + 5forthf c <-> H+ + 5,6,7,8-Tetrahydrofolate + N-Formimidoyl-L-glutamate | cytosol | 4.3.1.4 | NZ_CP040530_1_549 | -
Glycine Cleavage System | Glycine + NAD+ + 5,6,7,8-Tetrahydrofolate -> CO2 + 5,10-Methylenetetrahydrofolate + NADH + Ammonium | cytosol | 2.1.2.10 | NZ_CP040530_1_375 or (NZ_CP040530_1_1065 and NZ_CP040530_1_2491) or (NZ_CP040530_1_1065 and NZ_CP040530_1_3873) or (NZ_CP040530_1_2491 and NZ_CP040530_1_3873) or (NZ_CP040530_1_1065 and NZ_CP040530_1_375 and NZ_CP040530_1_3873) or (NZ_CP040530_1_3019 and NZ_CP040530_1_375 and NZ_CP040530_1_3873) or (NZ_CP040530_1_1065 and NZ_CP040530_1_2491 and NZ_CP040530_1_375 and NZ_CP040530_1_3873) | -
Methylenetetrahydrofolate dehydrogenase (NADP) | 5,10-Methylenetetrahydrofolate + NADP+ <-> 5,10-Methenyltetrahydrofolate + NADPH | cytosol | 1.5.1.5 | NZ_CP040530_1_4344 | -
Tetrahydrofolate aminomethyltransferase | H2O + 5,10-Methenyltetrahydrofolate -> 5-Formyltetrahydrofolate + H+ | cytosol | 2.1.2.10 | NZ_CP040530_1_3456 | -
Aminomethyltransferase | 5-Formyltetrahydrofolate + H+ -> H2O + 5,10-Methenyltetrahydrofolate | cytosol | 2.1.2.10 | NZ_CP040530_1_2491 | -
5 formethyltetrahydrofolate cyclo ligase | 5-Formyltetrahydrofolate + ATP -> ADP + 5,10-Methenyltetrahydrofolate + Phosphate | cytosol | 6.3.3.2 | NZ_CP040530_1_2163 | -
5-Formyltetrahydrofolate | 5-Formyltetrahydrofolate + L-Glutamate + H+ -> 5,6,7,8-Tetrahydrofolate + N-Formyl-L-glutamate | cytosol | 2.1.2.5 | NZ_CP040530_1_549 | -
5 10 methylenetetrahydrofolatereductase  NADPH | 2 H+ + 5,10-Methylenetetrahydrofolate + NADPH -> 5-Methyltetrahydrofolate + NADP+ | cytosol | 1.5.1.20 | NZ_CP040530_1_1716 or NZ_CP040530_1_4143 | -
Glycolaldehyde dehydrogenase | Glycolaldehyde + H2O + NAD+ -> Glycolate + 2 H+ + NADH | cytosol | 1.2.1.21 | - | -
2-amino-4-hydroxy-6-hydroxymethyldihydropteridine diphosphokinase | ATP + 2 Amino 4 hydroxy 6 hydroxymethyl 7 8 dihydropteridine -> AMP + H+ + 2 Amino 4 hydroxy 6 hydroxymethyl 7 8 dihydropteridine diphosphate C7H8N5O8P2 | cytosol | - | NZ_CP040530_1_1096 | -
Dihydropteroate synthase | 4-Aminobenzoate + 2 Amino 4 hydroxy 6 hydroxymethyl 7 8 dihydropteridine diphosphate C7H8N5O8P2 -> Dihydropteroate + Diphosphate | cytosol | 2.5.1.15 | NZ_CP040530_1_1534 | -
Dihydrofolate reductase | 7,8-Dihydrofolate + NADP+ <-> NADPH + Folate | cytosol | - | NZ_CP040530_1_4793 | -
Folate reductase | NADPH + Folate -> 7,8-Dihydrofolate + NADP+ | cytosol | 1.5.1.3 | - | -

Genes: NZ_CP040530_1_1595, NZ_CP040530_1_4793, NZ_CP040530_1_1534, NZ_CP040530_1_2491, NZ_CP040530_1_2163, NZ_CP040530_1_4114, NZ_CP040530_1_3455, NZ_CP040530_1_4344, NZ_CP040530_1_549, NZ_CP040530_1_375, NZ_CP040530_1_1065, NZ_CP040530_1_3873, NZ_CP040530_1_3019, NZ_CP040530_1_1096, NZ_CP040530_1_547, NZ_CP040530_1_1716, NZ_CP040530_1_4143, NZ_CP040530_1_3456